One subsystem of SRR9220104.asm1 (Gibbons-Lab/2021_microbiome_course_data), a genome-scale metabolic model of an organism or community that the file does not name: 7 reactions and 5 genes.
The model file names no subsystems; reactions are grouped by the subsystem or pathway that their identifiers have in BiGG, VMH, KEGG or MetaCyc, so a group may be only a fragment of its pathway.

1. Dihydrodipicolinate reductase (NADH) reversible, EC 1.3.1.26
   2,3-Dihydrodipicolinate + H+ + NADH → NAD+ + 2,3,4,5-Tetrahydrodipicolinate  (cytosol)
   Genes: k141_251_182

2. L-2,3,4,5-tetrahydrodipicolinate N2-acetyltransferase, EC 2.3.1.-, 2.3.1.89
   Acetyl-CoA + H2O + 2,3,4,5-Tetrahydrodipicolinate ⇌ CoA + N-Acetyl-L-2-amino-6-oxopimelate  (cytosol)
   Genes: k141_107_147

3. E N-acetyl-L,L-diaminopimelate aminotransferase, EC 2.6.1.-
   L-Glutamate + N-Acetyl-L-2-amino-6-oxopimelate ⇌ 2-Oxoglutarate + N6-Acetyl-LL-2,6-diaminoheptanedioate  (cytosol)
   Genes: k141_335_163

4. AACT
   Acetyl-CoA + 2-Oxoglutarate + H2O + 2 H+ ⇌ CoA + 2 Hydroxybutane 1 2 4 tricarboxylate C7H7O7  (cytosol)
   Genes: k141_251_225

5. HCITI
   2 Hydroxybutane 1 2 4 tricarboxylate C7H7O7 ⇌ Homoisocitrate C7H7O7  (cytosol)

6. HICITD
   Homoisocitrate C7H7O7 + NAD+ ⇌ 2 Oxoadipate + CO2 + 3 H+ + NADH  (cytosol)
   Genes: k141_251_225

7. N-acetyl-L,L-diaminopimelate deacetylase, EC 3.5.1.47
   H2O + N6-Acetyl-LL-2,6-diaminoheptanedioate ⇌ LL-2,6-Diaminoheptanedioate + Acetate  (cytosol)
   Genes: k141_440_84

Genes: k141_251_225, k141_335_163, k141_440_84, k141_251_182, k141_107_147

Subsystem: Lysine biosynthesis